One subsystem of EMBL GEMs Timonella senegalensis JC301, a genome-scale metabolic model of Timonella senegalensis JC301: 6 reactions and 2 genes.
The model file names no subsystems; reactions are grouped by the subsystem or pathway that their identifiers have in BiGG, VMH, KEGG or MetaCyc, so a group may be only a fragment of its pathway.

1. Arsenate transporter (extracellular to periplasm)
   Arsenate [extracellular space] ⇌ Arsenate [periplasm]
   Genes: WP_019148400.1

2. Guanine transport via diffusion (extracellular to periplasm)
   Guanine [extracellular space] ⇌ Guanine [periplasm]
   Genes: WP_019148400.1

3. 4-hydroxyphenylacetate transport via diffusion (extracellular to periplasm)
   4-Hydroxyphenylacetate [extracellular space] ⇌ 4-Hydroxyphenylacetate [periplasm]
   Genes: WP_019148760.1

4. Protoheme transport irreversible out via diffusion (periplasm to extracellular)
   Protoheme [periplasm] → Protoheme [extracellular space]

5. Salmochelin S4 Fe III transport via ton system extracellular
   H+ [periplasm] + Salmochelin-S4-Fe-III [extracellular space] → H+ [cytosol] + Salmochelin-S4-Fe-III [periplasm]

6. Toluene  outer membrane porin transport
   Toluene [extracellular space] ⇌ Toluene [periplasm]
   Genes: WP_019148400.1

Subsystem: Transport, Outer Membrane